Alternate Carbon and Nitrogen source, D Amino acids Metabolism in Pseudomonas putida KT2440
Subsystem of m9-EX_T4hcinnm_e:2.02-EX_fer_e:1.4505Context_Model (extrevaro/e-merlin), a genome-scale metabolic model of Pseudomonas putida KT2440. It holds 10 reactions and 4 genes.
The model file names no subsystems; reactions are grouped by the subsystem or pathway that their identifiers have in BiGG, VMH, KEGG or MetaCyc, so a group may be only a fragment of its pathway.

- L-Asparagine ⇌ D Asparagine in the cytosol. Asparagine racemase, encoded by PP_3722.
- L-Cysteine ⇌ D-Cysteine in the cytosol. Cysteine racemase, encoded by PP_3722.
- L-Methionine ⇌ D-Methionine in the cytosol. Methionine racemase, encoded by PP_3722.
- FAD + H2O + D-Methionine → 2-keto-4-methylthiobutyrate + FADH2 + Ammonium in the cytosol. D Amino acid dehydrogenase  D met, encoded by PP_2246 or PP_4434 or PP_5270.
- FAD + H2O + D Tyrosine → 3-(4-Hydroxyphenyl)pyruvate + FADH2 + Ammonium in the cytosol. D Amino acid dehydrogenase  tyr D, encoded by PP_2246 or PP_4434 or PP_5270.
- FAD + H2O + D Valine → 3-Methyl-2-oxobutanoate + FADH2 + Ammonium in the cytosol. D Amino acid dehydrogenase  val D, encoded by PP_2246 or PP_4434 or PP_5270.
- D-Arginine + FAD + H2O → 2-Oxoarginine + FADH2 + Ammonium in the cytosol. D Amino acid dehydrogenase  arg D, encoded by PP_2246 or PP_4434 or PP_5270.
- FAD + H2O + D Leucine → 4-Methyl-2-oxopentanoate + FADH2 + Ammonium in the cytosol. D Amino acid dehydrogenase  leu D, encoded by PP_2246 or PP_4434 or PP_5270.
- FAD + H2O + D-Ornithine → 5-Amino-2-oxopentanoate + FADH2 + Ammonium in the cytosol. D Amino acid dehydrogenase  orn D, encoded by PP_2246 or PP_4434 or PP_5270.
- FAD + D-Proline → 1-Pyrroline-2-carboxylate + FADH2 + H+ in the cytosol. D Amino acid dehydrogenase  pro D, encoded by PP_2246 or PP_4434 or PP_5270.